A KEGG organism pathway
Organism: Cellulosimicrobium protaetiae (Prokaryotes > Bacteria > Actinomycetota > Cellulosimicrobium) (part 2 of 2)
Derived from the reference map by orthology, which does not show that the pathway is active here.

[Further reactions]
- Succinate semialdehyde <=> Succinate. Succinate semialdehyde + NAD+ + H2O <=> Succinate + NADH + H+ (R00713, EC 1.2.1.16). Catalysed by succinate-semialdehyde dehydrogenase / glutarate-semialdehyde dehydrogenase: FIC82_013675, FIC82_016380.
- Succinate semialdehyde <=> Succinate. Succinate semialdehyde + NADP+ + H2O <=> Succinate + NADPH + H+ (R00714, EC 1.2.1.16, 1.2.1.79). Catalysed by succinate-semialdehyde dehydrogenase / glutarate-semialdehyde dehydrogenase: FIC82_013675, FIC82_016380.
- Oxaloacetate <=> Phosphoenolpyruvate. GTP + Oxaloacetate <=> GDP + Phosphoenolpyruvate + CO2 (R00431, EC 4.1.1.32). Catalysed by phosphoenolpyruvate carboxykinase (GTP): FIC82_017515.
- Oxaloacetate <=> Phosphoenolpyruvate. ITP + Oxaloacetate <=> IDP + Phosphoenolpyruvate + CO2 (R00726, EC 4.1.1.32). Catalysed by phosphoenolpyruvate carboxykinase (GTP): FIC82_017515.
- L-Glutamate <=> L-Glutamine. 2 L-Glutamate + NADP+ <=> L-Glutamine + 2-Oxoglutarate + NADPH + H+ (R00114, EC 1.4.1.13). Catalysed by glutamate synthase (NADPH) large chain: gltB; glutamate synthase (NADPH) small chain: FIC82_011200.
- L-Glutamate <=> 2-Oxoglutarate. L-Glutamate + NAD+ + H2O <=> 2-Oxoglutarate + Ammonia + NADH + H+ (R00243, EC 1.4.1.3). Catalysed by glutamate dehydrogenase (NAD(P)+): FIC82_007470.
- 2-Oxoglutarate <=> Succinyl-CoA. 2-Oxoglutarate + CoA + NAD+ <=> Succinyl-CoA + CO2 + NADH + H+ (R08549, EC 1.2.1.105). Catalysed by dihydrolipoyl dehydrogenase: lpdA; multifunctional 2-oxoglutarate metabolism enzyme: FIC82_008050.
- L-Glutamate <=> 4-Aminobutanoate. L-Glutamate <=> 4-Aminobutanoate + CO2 (R00261, EC 4.1.1.15). Catalysed by glutamate decarboxylase: FIC82_001455.
- L-Glutamate <=> L-Glutamyl-tRNA(Glu). tRNA(Glu) + L-Glutamate + ATP <=> L-Glutamyl-tRNA(Glu) + Diphosphate + AMP (R05578, EC 6.1.1.17). Catalysed by glutamyl-tRNA synthetase: FIC82_009005.
- L-Glutamyl-tRNA(Glu) <=> (S)-4-Amino-5-oxopentanoate. L-Glutamyl-tRNA(Glu) + NADPH + H+ <=> (S)-4-Amino-5-oxopentanoate + tRNA(Glu) + NADP+ (R04109, EC 1.2.1.70). Catalysed by glutamyl-tRNA reductase: FIC82_000490.
- (S)-4-Amino-5-oxopentanoate <=> 5-Aminolevulinate. 5-Aminolevulinate <=> (S)-4-Amino-5-oxopentanoate (R02272, EC 5.4.3.8). Catalysed by glutamate-1-semialdehyde 2,1-aminomutase: hemL (FIC82_000520).
- 5-Aminolevulinate <=> Porphobilinogen. 2 5-Aminolevulinate <=> Porphobilinogen + 2 H2O (R00036, EC 4.2.1.24). Catalysed by porphobilinogen synthase: hemB (FIC82_000515).
- Porphobilinogen <=> Hydroxymethylbilane. 4 Porphobilinogen + H2O <=> Hydroxymethylbilane + 4 Ammonia (R00084, EC 2.5.1.61). Catalysed by hydroxymethylbilane synthase: hemC (FIC82_000505).
- Hydroxymethylbilane <=> Uroporphyrinogen III. Hydroxymethylbilane <=> Uroporphyrinogen III + H2O (R03165, EC 4.2.1.75). Catalysed by uroporphyrinogen-III synthase: FIC82_000205, FIC82_000510.
- Uroporphyrinogen III <=> Precorrin 2. 2 S-Adenosyl-L-methionine + Uroporphyrinogen III <=> 2 S-Adenosyl-L-homocysteine + Precorrin 2 (R03194, EC 2.1.1.107). Catalysed by uroporphyrin-III C-methyltransferase / precorrin-2 dehydrogenase / sirohydrochlorin ferrochelatase: cobA (FIC82_000210), cobA (FIC82_016250).
- Precorrin 2 <=> Sirohydrochlorin. Precorrin 2 + NAD+ <=> Sirohydrochlorin + NADH + H+ (R03947, EC 1.3.1.76). Catalysed by uroporphyrin-III C-methyltransferase / precorrin-2 dehydrogenase / sirohydrochlorin ferrochelatase: cobA.
- Isocitrate <=> Glyoxylate. Isocitrate <=> Succinate + Glyoxylate (R00479, EC 4.1.3.1). Catalysed by isocitrate/methylisocitrate lyase: aceA.
- 3-Phospho-D-glycerate <=> 3-Phosphonooxypyruvate. 3-Phospho-D-glycerate + NAD+ <=> 3-Phosphonooxypyruvate + NADH + H+ (R01513, EC 1.1.1.95). Catalysed by D-3-phosphoglycerate dehydrogenase / 2-oxoglutarate reductase: serA (FIC82_013470), FIC82_017535.
- D-Fructose 6-phosphate <=> D-Erythrose 4-phosphate. D-Fructose 6-phosphate + Orthophosphate <=> Acetyl phosphate + D-Erythrose 4-phosphate + H2O (R00761, EC 4.1.2.22). Catalysed by xylulose-5-phosphate/fructose-6-phosphate phosphoketolase: FIC82_016355.
- D-Fructose 6-phosphate <=> D-Fructose 1,6-bisphosphate. Diphosphate + D-Fructose 6-phosphate <=> Orthophosphate + D-Fructose 1,6-bisphosphate (R00764, EC 2.7.1.90). Catalysed by diphosphate-dependent phosphofructokinase: FIC82_010510; ATP-dependent phosphofructokinase / diphosphate-dependent phosphofructokinase: FIC82_011255.
- D-Ribose 5-phosphate <=> 5-Phospho-alpha-D-ribose 1-diphosphate. ATP + D-Ribose 5-phosphate <=> AMP + 5-Phospho-alpha-D-ribose 1-diphosphate (R01049, EC 2.7.6.1). Catalysed by ribose-phosphate pyrophosphokinase: FIC82_006890.
- L-Serine <=> O-Acetyl-L-serine. L-Serine + Acetyl-CoA <=> O-Acetyl-L-serine + CoA (R00586, EC 2.3.1.30). Catalysed by serine O-acetyltransferase: cysE (FIC82_014210).
- Hydrogen sulfide + O-Acetyl-L-serine <=> Acetate + L-Cysteine. O-Acetyl-L-serine + Hydrogen sulfide <=> L-Cysteine + Acetate (R00897, EC 2.5.1.47). Catalysed by cysteine synthase: cysK (FIC82_014205).
- L-Serine <=> 5,10-Methylenetetrahydromethanopterin. L-Serine + 5,6,7,8-Tetrahydromethanopterin <=> 5,10-Methylenetetrahydromethanopterin + Glycine + H2O (R09099, EC 2.1.2.1). Catalysed by glycine hydroxymethyltransferase: FIC82_016040.
- 2-Phospho-D-glycerate <=> 3-Phospho-D-glycerate (R01518, EC 5.4.2.11). Catalysed by 2,3-bisphosphoglycerate-dependent phosphoglycerate mutase: FIC82_001020, FIC82_005955.
- alpha-D-Glucose 6-phosphate <=> beta-D-Fructose 6-phosphate (R02740, EC 5.3.1.9). Catalysed by glucose-6-phosphate isomerase: pgi.
- 2,3-Dihydroxytoluene <=> 2-Hydroxy-6-keto-2,4-heptadienoate. 2,3-Dihydroxytoluene + Oxygen <=> 2-Hydroxy-6-keto-2,4-heptadienoate (R04089, EC 1.13.11.2). Catalysed by catechol 2,3-dioxygenase: FIC82_007125.
- D-Gluconic acid <=> 6-Phospho-D-gluconate. ATP + D-Gluconic acid <=> ADP + 6-Phospho-D-gluconate (R01737, EC 2.7.1.12). Catalysed by gluconokinase: FIC82_004385.
- 2-Dehydro-3-deoxy-D-gluconate <=> (4S)-4,6-Dihydroxy-2,5-dioxohexanoate. 2-Dehydro-3-deoxy-D-gluconate + NAD+ <=> (4S)-4,6-Dihydroxy-2,5-dioxohexanoate + NADH + H+ (R01542, EC 1.1.1.127). Catalysed by 2-dehydro-3-deoxy-D-gluconate 5-dehydrogenase: kduD (FIC82_011490).
- L-Aspartate 4-semialdehyde <=> (2S,4S)-4-Hydroxy-2,3,4,5-tetrahydrodipicolinate. L-Aspartate 4-semialdehyde + Pyruvate <=> (2S,4S)-4-Hydroxy-2,3,4,5-tetrahydrodipicolinate + H2O (R10147, EC 4.3.3.7). Catalysed by 4-hydroxy-tetrahydrodipicolinate synthase: FIC82_001395, dapA (FIC82_002620), FIC82_008535, dapA (FIC82_013670).
- 3-Oxopimeloyl-CoA <=> Glutaryl-CoA. 3-Oxopimeloyl-CoA + CoA <=> Glutaryl-CoA + Acetyl-CoA (R05586, EC 2.3.1.16). Catalysed by acetyl-CoA acyltransferase: FIC82_012700.
- Urate <=> 5-Hydroxyisourate. Urate + Oxygen + H2O <=> 5-Hydroxyisourate + Hydrogen peroxide (R02106, EC 1.7.3.3). Catalysed by urate oxidase: pucL (FIC82_008685).
- 5-Hydroxyisourate <=> 5-Hydroxy-2-oxo-4-ureido-2,5-dihydro-1H-imidazole-5-carboxylate. 5-Hydroxyisourate + H2O <=> 5-Hydroxy-2-oxo-4-ureido-2,5-dihydro-1H-imidazole-5-carboxylate (R06601, EC 3.5.2.17). Catalysed by 5-hydroxyisourate hydrolase: uraH (FIC82_008680).
- 5-Hydroxy-2-oxo-4-ureido-2,5-dihydro-1H-imidazole-5-carboxylate <=> (S)-Allantoin. 5-Hydroxy-2-oxo-4-ureido-2,5-dihydro-1H-imidazole-5-carboxylate <=> (S)-Allantoin + CO2 (R06604, EC 4.1.1.97). Catalysed by 2-oxo-4-hydroxy-4-carboxy-5-ureidoimidazoline decarboxylase: uraD (FIC82_008675).
- (S)-Allantoin <=> Allantoate. (S)-Allantoin + H2O <=> Allantoate (R02425, EC 3.5.2.5). Catalysed by allantoinase: allB (FIC82_008730).
- Urea <=> HCO3- + Ammonia. Urea + 2 H2O <=> HCO3- + 2 Ammonia (R13420, EC 3.5.1.5). Catalysed by urease subunit alpha: FIC82_006140; urease subunit beta: ureB (FIC82_006135); urease subunit gamma: FIC82_006130.
- Ammonia <=> L-Glutamine. ATP + L-Glutamate + Ammonia <=> ADP + Orthophosphate + L-Glutamine (R00253, EC 6.3.1.2). Catalysed by glutamine synthetase: FIC82_010200, glnA (FIC82_010235).
- (S)-Ureidoglycine <=> (S)-Ureidoglycolate. (S)-Ureidoglycine + H2O <=> (S)-Ureidoglycolate + Ammonia (R05554, EC 3.5.3.26). Catalysed by (S)-ureidoglycine aminohydrolase: FIC82_008710.
- 1,3,7-Trimethyluric acid <=> 3,6,8-Trimethylallantoin. 1,3,7-Trimethyluric acid + Oxygen + 2 H2O <=> 3,6,8-Trimethylallantoin + CO2 + Hydrogen peroxide (R07981, EC 1.7.3.3). Catalysed by urate oxidase: pucL.
- Acrylic acid <=> Acrylamide. Acrylic acid + Ammonia <=> Acrylamide + H2O (R05551, EC 3.5.1.4). Catalysed by amidase: FIC82_011560, FIC82_015345.
- O-Succinyl-L-homoserine + Hydrogen sulfide <=> L-Homocysteine + Succinate (R01288, EC 2.5.1.48, 2.5.1.-). Catalysed by cystathionine gamma-synthase: FIC82_007330, FIC82_009155; O-succinylhomoserine sulfhydrylase: FIC82_018920.
- Thiosulfate <=> Sulfite. Thiosulfate + Cyanide ion <=> Sulfite + Thiocyanate (R01931, EC 2.8.1.1). Catalysed by thiosulfate/3-mercaptopyruvate sulfurtransferase: FIC82_015625, FIC82_016455.
- D-Glucose 1-phosphate <=> UDP-glucose. UTP + D-Glucose 1-phosphate <=> Diphosphate + UDP-glucose (R00289, EC 2.7.7.9). Catalysed by UTP--glucose-1-phosphate uridylyltransferase: FIC82_011880.
- UDP-glucose <=> UDP-glucuronate. UDP-glucose + H2O + 2 NAD+ <=> UDP-glucuronate + 2 NADH + 2 H+ (R00286, EC 1.1.1.22). Catalysed by UDPglucose 6-dehydrogenase: FIC82_006910.
- O-Phospho-L-serine <=> L-Serine. O-Phospho-L-serine + H2O <=> L-Serine + Orthophosphate (R00582, EC 3.1.3.3). Catalysed by phosphoserine phosphatase: serB (FIC82_010655).
- Ethanol <=> Acetaldehyde. Ethanol + NAD+ <=> Acetaldehyde + NADH + H+ (R00754, EC 1.1.1.1). Catalysed by acetaldehyde dehydrogenase / alcohol dehydrogenase: adhE; alcohol dehydrogenase, propanol-preferring: adhP (FIC82_013270).
- D-Fructose 1-phosphate <=> Glycerone phosphate. D-Fructose 1-phosphate <=> Glycerone phosphate + D-Glyceraldehyde (R02568, EC 4.1.2.13). Catalysed by fructose-bisphosphate aldolase, class II: FIC82_002440, fbaA.
- alpha-D-Glucose <=> beta-D-Glucose (R01602, EC 5.1.3.3). Catalysed by aldose 1-epimerase: FIC82_008040, FIC82_015810.
- beta-D-Glucose <=> beta-D-Glucose 6-phosphate. ATP + beta-D-Glucose <=> ADP + beta-D-Glucose 6-phosphate (R01600, EC 2.7.1.2). Catalysed by glucokinase: FIC82_001390, FIC82_002430, FIC82_010495, FIC82_014680.
- beta-D-Glucose <=> beta-D-Glucose 6-phosphate. Polyphosphate + beta-D-Glucose <=> Polyphosphate + beta-D-Glucose 6-phosphate (R02187, EC 2.7.1.63). Catalysed by polyphosphate glucokinase: FIC82_010160, FIC82_016570.
- alpha-D-Glucose <=> alpha-D-Glucose 6-phosphate. ATP + alpha-D-Glucose <=> ADP + alpha-D-Glucose 6-phosphate (R01786, EC 2.7.1.2). Catalysed by glucokinase: FIC82_001390, FIC82_002430, FIC82_010495, FIC82_014680.
- alpha-D-Glucose <=> alpha-D-Glucose 6-phosphate. Polyphosphate + alpha-D-Glucose <=> Polyphosphate + alpha-D-Glucose 6-phosphate (R02189, EC 2.7.1.63). Catalysed by polyphosphate glucokinase: FIC82_010160, FIC82_016570.
- D-Glucose 1-phosphate <=> alpha-D-Glucose 6-phosphate (R00959, EC 5.4.2.2). Catalysed by phosphoglucomutase: FIC82_019645.
- Butanal <=> Butanoyl-CoA. Butanal + CoA + NAD+ <=> Butanoyl-CoA + NADH + H+ (R01172, EC 1.2.1.10). Catalysed by acetaldehyde dehydrogenase / alcohol dehydrogenase: adhE.
- myo-Inositol <=> 2,4,6/3,5-Pentahydroxycyclohexanone. myo-Inositol + NAD+ <=> 2,4,6/3,5-Pentahydroxycyclohexanone + NADH + H+ (R01183, EC 1.1.1.18). Catalysed by myo-inositol 2-dehydrogenase / D-chiro-inositol 1-dehydrogenase: FIC82_001430.
- Benzoyl phosphate <=> Benzoate. Benzoyl phosphate + H2O <=> Benzoate + Orthophosphate (R01421, EC 3.6.1.7). Catalysed by acylphosphatase: FIC82_015765.
- D-Glucuronate <=> D-Fructuronate (R01482, EC 5.3.1.12). Catalysed by glucuronate isomerase: uxaC.
- Pyridoxamine <=> Pyridoxal. Pyridoxamine + H2O + Oxygen <=> Pyridoxal + Ammonia + Hydrogen peroxide (R01710, EC 1.4.3.5). Catalysed by pyridoxamine 5'-phosphate oxidase: FIC82_009480.
- Pyridoxine <=> Pyridoxal. Pyridoxine + Oxygen <=> Pyridoxal + Hydrogen peroxide (R01711, EC 1.4.3.5). Catalysed by pyridoxamine 5'-phosphate oxidase: FIC82_009480.
- L-Homoserine <=> O-Phospho-L-homoserine. ATP + L-Homoserine <=> ADP + O-Phospho-L-homoserine (R01771, EC 2.7.1.39). Catalysed by homoserine kinase: FIC82_008115.
- O-Phospho-L-homoserine <=> L-Threonine. O-Phospho-L-homoserine + H2O <=> L-Threonine + Orthophosphate (R01466, EC 4.2.3.1). Catalysed by threonine synthase: FIC82_008110.
- L-Threonine <=> Glycine. L-Threonine <=> Glycine + Acetaldehyde (R00751, EC 4.1.2.48). Catalysed by threonine aldolase: FIC82_003680.
- L-Homoserine <=> L-Aspartate 4-semialdehyde. L-Homoserine + NAD+ <=> L-Aspartate 4-semialdehyde + NADH + H+ (R01773, EC 1.1.1.3). Catalysed by homoserine dehydrogenase: FIC82_008105.
- L-Homoserine <=> L-Aspartate 4-semialdehyde. L-Homoserine + NADP+ <=> L-Aspartate 4-semialdehyde + NADPH + H+ (R01775, EC 1.1.1.3). Catalysed by homoserine dehydrogenase: FIC82_008105.
- L-Homoserine <=> O-Succinyl-L-homoserine. Succinyl-CoA + L-Homoserine <=> CoA + O-Succinyl-L-homoserine (R01777, EC 2.3.1.46). Catalysed by homoserine O-acetyltransferase/O-succinyltransferase: FIC82_005805.
- Pectate <=> 4-(4-Deoxy-alpha-D-gluc-4-enuronosyl)-D-galacturonate. Pectate <=> 4-(4-Deoxy-alpha-D-gluc-4-enuronosyl)-D-galacturonate + Pectate (R02361, EC 4.2.2.2). Catalysed by pectate lyase: FIC82_002030, FIC82_011765.
- (S)-Lactate <=> Pyruvate. (S)-Lactate + NAD+ <=> Pyruvate + NADH + H+ (R00703, EC 1.1.1.27). Catalysed by L-lactate dehydrogenase: FIC82_013505.
- D-Mannonate <=> D-Fructuronate. D-Mannonate + NAD+ <=> D-Fructuronate + NADH + H+ (R02454, EC 1.1.1.57). Catalysed by fructuronate reductase: FIC82_017835.
- N-Succinyl-LL-2,6-diaminoheptanedioate <=> LL-2,6-Diaminoheptanedioate. N-Succinyl-LL-2,6-diaminoheptanedioate + H2O <=> Succinate + LL-2,6-Diaminoheptanedioate (R02734, EC 3.5.1.18). Catalysed by succinyl-diaminopimelate desuccinylase: FIC82_015155.
- LL-2,6-Diaminoheptanedioate <=> meso-2,6-Diaminoheptanedioate (R02735, EC 5.1.1.7). Catalysed by diaminopimelate epimerase: FIC82_013525.
- meso-2,6-Diaminoheptanedioate <=> L-Lysine. meso-2,6-Diaminoheptanedioate <=> L-Lysine + CO2 (R00451, EC 4.1.1.20). Catalysed by diaminopimelate decarboxylase: FIC82_001595, lysA (FIC82_008100).
- 2-Carboxy-2,5-dihydro-5-oxofuran-2-acetate <=> 2-Oxo-2,3-dihydrofuran-5-acetate. 2-Carboxy-2,5-dihydro-5-oxofuran-2-acetate <=> 2-Oxo-2,3-dihydrofuran-5-acetate + CO2 (R03470, EC 4.1.1.44). Catalysed by 4-carboxymuconolactone decarboxylase: FIC82_008915.
- D-Allose 6-phosphate <=> D-Allulose 6-phosphate (R09030, EC 5.3.1.6). Catalysed by ribose 5-phosphate isomerase B: FIC82_014245.
- 7-Methyl-3-oxo-6-octenoyl-CoA <=> 5-Methylhex-4-enoyl-CoA + Acetyl-CoA. 7-Methyl-3-oxo-6-octenoyl-CoA + CoA <=> 5-Methylhex-4-enoyl-CoA + Acetyl-CoA (R08091, EC 2.3.1.16). Catalysed by acetyl-CoA acyltransferase: FIC82_012700.
- 5-Methyl-3-oxo-4-hexenoyl-CoA <=> 3-Methylcrotonyl-CoA. 5-Methyl-3-oxo-4-hexenoyl-CoA + CoA <=> 3-Methylcrotonyl-CoA + Acetyl-CoA (R08095, EC 2.3.1.16). Catalysed by acetyl-CoA acyltransferase: FIC82_012700.
- O-Phospho-L-serine <=> 3-Phosphonooxypyruvate. O-Phospho-L-serine + 2-Oxoglutarate <=> 3-Phosphonooxypyruvate + L-Glutamate (R04173, EC 2.6.1.52). Catalysed by phosphoserine aminotransferase: FIC82_006425.
- 2,3,4,5-Tetrahydrodipicolinate <=> (2S,4S)-4-Hydroxy-2,3,4,5-tetrahydrodipicolinate. 2,3,4,5-Tetrahydrodipicolinate + NAD+ + H2O <=> (2S,4S)-4-Hydroxy-2,3,4,5-tetrahydrodipicolinate + NADH + H+ (R04198, EC 1.17.1.8). Catalysed by 4-hydroxy-tetrahydrodipicolinate reductase: FIC82_013710.
- 2,3,4,5-Tetrahydrodipicolinate <=> (2S,4S)-4-Hydroxy-2,3,4,5-tetrahydrodipicolinate. 2,3,4,5-Tetrahydrodipicolinate + NADP+ + H2O <=> (2S,4S)-4-Hydroxy-2,3,4,5-tetrahydrodipicolinate + NADPH + H+ (R04199, EC 1.17.1.8). Catalysed by 4-hydroxy-tetrahydrodipicolinate reductase: FIC82_013710.
- 2,3,4,5-Tetrahydrodipicolinate <=> N-Succinyl-2-L-amino-6-oxoheptanedioate. Succinyl-CoA + 2,3,4,5-Tetrahydrodipicolinate + H2O <=> CoA + N-Succinyl-2-L-amino-6-oxoheptanedioate (R04365, EC 2.3.1.117). Catalysed by 2,3,4,5-tetrahydropyridine-2,6-dicarboxylate N-succinyltransferase: dapD (FIC82_015160).
- N-Succinyl-LL-2,6-diaminoheptanedioate <=> N-Succinyl-2-L-amino-6-oxoheptanedioate. N-Succinyl-LL-2,6-diaminoheptanedioate + 2-Oxoglutarate <=> N-Succinyl-2-L-amino-6-oxoheptanedioate + L-Glutamate (R04475, EC 2.6.1.17). Catalysed by acetylornithine/N-succinyldiaminopimelate aminotransferase: FIC82_013115; N-succinyldiaminopimelate aminotransferase: FIC82_014800.
- 3-Sulfocatechol <=> 2-Hydroxymuconate. 3-Sulfocatechol + Oxygen + H2O <=> 2-Hydroxymuconate + Sulfite (R07795, EC 1.13.11.2). Catalysed by catechol 2,3-dioxygenase: FIC82_007125.
- Chloroacetaldehyde <=> Chloroacetic acid. Chloroacetaldehyde + NAD+ + H2O <=> Chloroacetic acid + NADH + H+ (R05286, EC 1.2.1.3). Catalysed by aldehyde dehydrogenase (NAD+): FIC82_014995.
- Chloroacetic acid <=> Glycolate. Chloroacetic acid + H2O <=> Glycolate + Hydrochloric acid (R05287, EC 3.8.1.2, 3.8.1.3). Catalysed by 2-haloacid dehalogenase: FIC82_011660, FIC82_012185; haloacetate dehalogenase: FIC82_002530.
- trans-3-Chloro-2-propene-1-ol <=> trans-3-Chloroallyl aldehyde. trans-3-Chloro-2-propene-1-ol + NAD+ <=> trans-3-Chloroallyl aldehyde + NADH + H+ (R05233, EC 1.1.1.1). Catalysed by acetaldehyde dehydrogenase / alcohol dehydrogenase: adhE; alcohol dehydrogenase, propanol-preferring: adhP.
- trans-3-Chloroallyl aldehyde <=> trans-3-Chloroacrylic acid. trans-3-Chloroallyl aldehyde + H2O <=> trans-3-Chloroacrylic acid + 2 H+ (R05237, EC 1.2.1.3). Catalysed by aldehyde dehydrogenase (NAD+): FIC82_014995.
- cis-3-Chloro-2-propene-1-ol <=> cis-3-Chloroallyl aldehyde. cis-3-Chloro-2-propene-1-ol + NAD+ <=> cis-3-Chloroallyl aldehyde + NADH + H+ (R05234, EC 1.1.1.1). Catalysed by acetaldehyde dehydrogenase / alcohol dehydrogenase: adhE; alcohol dehydrogenase, propanol-preferring: adhP.
- cis-3-Chloroallyl aldehyde <=> cis-3-Chloroacrylic acid. cis-3-Chloroallyl aldehyde + H2O <=> cis-3-Chloroacrylic acid + 2 H+ (R05238, EC 1.2.1.3). Catalysed by aldehyde dehydrogenase (NAD+): FIC82_014995.
- 3-Vinylcatechol <=> 2-Hydroxy-6-oxoocta-2,4,7-trienoate. 3-Vinylcatechol + Oxygen <=> 2-Hydroxy-6-oxoocta-2,4,7-trienoate (R05404, EC 1.13.11.2). Catalysed by catechol 2,3-dioxygenase: FIC82_007125.
- Benzoylacetyl-CoA <=> Benzoyl-CoA. Benzoylacetyl-CoA + CoA <=> Benzoyl-CoA + Acetyl-CoA (R05506, EC 2.3.1.16). Catalysed by acetyl-CoA acyltransferase: FIC82_012700.
- Phenylpropanoate <=> cis-3-(Carboxy-ethyl)-3,5-cyclo-hexadiene-1,2-diol. Phenylpropanoate + Oxygen + NADH + H+ <=> cis-3-(Carboxy-ethyl)-3,5-cyclo-hexadiene-1,2-diol + NAD+ (R06782, EC 1.14.12.19). Catalysed by 3-phenylpropionate/trans-cinnamate dioxygenase ferredoxin reductase component: FIC82_005470, FIC82_016105; 3-phenylpropionate/trans-cinnamate dioxygenase ferredoxin component: FIC82_012965.
- 4-Chlorocatechol <=> 5-Chloro-2-hydroxymuconic semialdehyde. 4-Chlorocatechol + Oxygen <=> 5-Chloro-2-hydroxymuconic semialdehyde (R05406, EC 1.13.11.2). Catalysed by catechol 2,3-dioxygenase: FIC82_007125.
- Urea-1-carboxylate <=> CO2. Urea-1-carboxylate + H2O <=> 2 CO2 + 2 Ammonia (R00005, EC 3.5.1.54). Catalysed by allophanate hydrolase: atzF (FIC82_006205).
- D-Mannonate <=> 2-Dehydro-3-deoxy-D-gluconate. D-Mannonate <=> 2-Dehydro-3-deoxy-D-gluconate + H2O (R05606, EC 4.2.1.8). Catalysed by mannonate dehydratase: FIC82_017830.
- 1-Hydroxymethylnaphthalene <=> 1-Naphthaldehyde. 1-Hydroxymethylnaphthalene + NAD+ <=> 1-Naphthaldehyde + NADH + H+ (R06917, EC 1.1.1.1). Catalysed by acetaldehyde dehydrogenase / alcohol dehydrogenase: adhE; alcohol dehydrogenase, propanol-preferring: adhP.
- (2-Naphthyl)methanol <=> 2-Naphthaldehyde. (2-Naphthyl)methanol + NAD+ <=> 2-Naphthaldehyde + NADH + H+ (R06927, EC 1.1.1.1). Catalysed by acetaldehyde dehydrogenase / alcohol dehydrogenase: adhE; alcohol dehydrogenase, propanol-preferring: adhP.
- 2-Phenylacetamide <=> Phenylacetic acid. 2-Phenylacetamide + H2O <=> Phenylacetic acid + Ammonia (R02540, EC 3.5.1.4). Catalysed by amidase: FIC82_011560, FIC82_015345.
- Benzamide <=> Benzoate. Benzamide + H2O <=> Benzoate + Ammonia (R05590, EC 3.5.1.4). Catalysed by amidase: FIC82_011560, FIC82_015345.
- 1D-chiro-Inositol <=> 1-Keto-D-chiro-inositol. 1D-chiro-Inositol + NAD+ <=> 1-Keto-D-chiro-inositol + NADH + H+ (R09951, EC 1.1.1.369). Catalysed by myo-inositol 2-dehydrogenase / D-chiro-inositol 1-dehydrogenase: FIC82_001430.
- 3,3'-Bipyridine-2,2',5,5',6,6'-hexol <=> Blue pigment. 3,3'-Bipyridine-2,2',5,5',6,6'-hexol + NAD+ <=> Blue pigment + NADH + H+ (R10131, EC 1.1.1.328). Catalysed by nicotine blue oxidoreductase: FIC82_015695.
- 3,3'-Bipyridine-2,2',5,5',6,6'-hexol <=> Blue pigment. 3,3'-Bipyridine-2,2',5,5',6,6'-hexol + NADP+ <=> Blue pigment + NADPH + H+ (R10132, EC 1.1.1.328). Catalysed by nicotine blue oxidoreductase: FIC82_015695.
- Methanesulfonic acid <=> Sulfite. Methanesulfonic acid + Reduced FMN + Oxygen <=> FMN + Sulfite + H2O + Formaldehyde (R10206, EC 1.14.14.34, 1.14.14.5). Catalysed by FMN reductase: FIC82_012000, FIC82_018695; alkanesulfonate monooxygenase: FIC82_017945, FIC82_018750.
- 3,24-Dioxocholest-4-en-26-oyl-CoA <=> 3-Oxochol-4-en-24-oyl-CoA. 3,24-Dioxocholest-4-en-26-oyl-CoA + CoA <=> 3-Oxochol-4-en-24-oyl-CoA + Propanoyl-CoA (R13467, EC 2.3.1.16). Catalysed by acetyl-CoA acyltransferase: FIC82_012700.
- 3,22-Dioxochol-4-en-24-oyl-CoA <=> 3-Oxopregnene-20-carboxyl-CoA. 3,22-Dioxochol-4-en-24-oyl-CoA + CoA <=> 3-Oxopregnene-20-carboxyl-CoA + Acetyl-CoA (R13471, EC 2.3.1.16). Catalysed by acetyl-CoA acyltransferase: FIC82_012700.
- 3-[(3aS,4S,5R,7aS)-5-Hydroxy-7a-methyl-1-oxooctahydro-1H-inden-4-yl]-3-oxopropanoyl-CoA <=> (3aS,4S,5R,7aS)-5-Hydroxy-7a-methyl-1-oxooctahydro-1H-indene-4-carboxyl-CoA + Acetyl-CoA. 3-[(3aS,4S,5R,7aS)-5-Hydroxy-7a-methyl-1-oxooctahydro-1H-inden-4-yl]-3-oxopropanoyl-CoA + CoA <=> (3aS,4S,5R,7aS)-5-Hydroxy-7a-methyl-1-oxooctahydro-1H-indene-4-carboxyl-CoA + Acetyl-CoA (R13479, EC 2.3.1.16). Catalysed by acetyl-CoA acyltransferase: FIC82_012700.
- 9-Carboxy-6-methyl-3,7-dioxononanoyl-CoA <=> 7-Carboxy-4-methyl-5-oxoheptanoyl-CoA. 9-Carboxy-6-methyl-3,7-dioxononanoyl-CoA + CoA <=> 7-Carboxy-4-methyl-5-oxoheptanoyl-CoA + Acetyl-CoA (R13483, EC 2.3.1.16). Catalysed by acetyl-CoA acyltransferase: FIC82_012700.
- Guanidine <=> Carboxyguanidine. ATP + Guanidine + HCO3- <=> ADP + Orthophosphate + Carboxyguanidine (R13626, EC 6.3.4.26). Catalysed by urea/guanidine carboxylase: uca (FIC82_006200).

[Other genes on the map]
- kduI (FIC82_011485): 5-dehydro-4-deoxy-D-glucuronate isomerase [K01815; EC 5.3.1.17]

This pathway is Microbial metabolism in diverse environments - Cellulosimicrobium protaetiae.
KEGG pathway cprt01120

[Modules complete in this genome]
- Ectoine biosynthesis, aspartate => ectoine (M00033)
- Pentose phosphate pathway (Pentose phosphate cycle) (M00004)
- Pentose phosphate pathway, oxidative phase, glucose-6P => ribulose-5P (M00006)
- Pentose phosphate pathway, non-oxidative phase, fructose-6P => ribose-5P (M00007)
- Dissimilatory nitrate reduction, nitrate => ammonia (M00530)
- Phosphate acetyltransferase-acetate kinase pathway, acetyl-CoA => acetate (M00579)
- CAM (Crassulacean acid metabolism), dark (M00168)
- Methylcitrate cycle (M00982)

[Related pathways]
- Glycolysis / Gluconeogenesis; Citrate cycle (TCA cycle); Pentose phosphate pathway; Fructose and mannose metabolism; Ascorbate and aldarate metabolism; Purine metabolism; Glycine, serine and threonine metabolism; Lysine biosynthesis; Lysine degradation; Tyrosine metabolism; Phenylalanine metabolism; Chlorocyclohexane and chlorobenzene degradation; Benzoate degradation; Inositol phosphate metabolism; Pyruvate metabolism; Xylene degradation; Chloroalkane and chloroalkene degradation; Naphthalene degradation; Aminobenzoate degradation; Glyoxylate and dicarboxylate metabolism; Styrene degradation; Methane metabolism; Carbon fixation by Calvin cycle; Other carbon fixation pathways; Vitamin B6 metabolism; Nicotinate and nicotinamide metabolism; Atrazine degradation; Pinene, camphor and geraniol degradation; Nitrogen metabolism; Sulfur metabolism
